One subsystem of GCF_916862475 (apachecolab/GEM-Generation-Pipeline), a genome-scale metabolic model of an organism or community that the file does not name: 11 reactions and 5 genes.
The model file names no subsystems; reactions are grouped by the subsystem or pathway that their identifiers have in BiGG, VMH, KEGG or MetaCyc, so a group may be only a fragment of its pathway.

reaction | equation | compartment | EC | gene rule | PMID
Dihydroxy acid dehydratase  2 3 dihydroxy 3 methylpentanoate | (R)-2,3-Dihydroxy-3-methylpentanoate → R 2 Oxo 3 methylpentanoate + H2O | cytosol | - | - | -
Isoleucine dehydrogenase | H2O + L-Isoleucine + NAD+ ⇌ R 2 Oxo 3 methylpentanoate + H+ + NADH + Ammonium | cytosol | 1.4.1.20, 1.4.1.9 | WP_228942810.1 | -
Gamma glutamyltransferase | Reduced glutathione + H2O ⇌ Cys Gly + L-Glutamate | extracellular space | 3.4.19.13 | WP_228941149.1 | -
3 hydroxyisobutyrate dehydrogenase | 3-Hydroxy-2-methylpropanoate + NAD+ → 2-Methyl-3-oxopropanoate + H+ + NADH | cytosol | - | WP_228942751.1 | -
Imidazolonepropionase | 4-Imidazolone-5-propanoate + H2O → N-Formimidoyl-L-glutamate | cytosol | 3.5.2.7 | WP_228941588.1 | -
Formimidoylglutamase | N-Formimidoyl-L-glutamate + H2O → Formamide + L-Glutamate | cytosol | 3.5.3.8 | - | -
L methionine R oxide reductase  trdrd | L methionine R oxide + Reduced thioredoxin → H2O + L-Methionine + Oxidized thioredoxin | cytosol | - | - | -
L methionine S oxide reductase  trdrd | L Methionine S oxide + Reduced thioredoxin → H2O + L-Methionine + Oxidized thioredoxin | cytosol | 1.8.4.13, 1.8.4.14 | - | -
Ornithine carbamoyltransferase | Carbamoyl phosphate + L Ornithine ⇌ L-Citrulline + H+ + Phosphate | cytosol | 2.1.3.3 | - | -
Ornithine transaminase | 2-Oxoglutarate + L Ornithine → L-Glutamate 5-semialdehyde + L-Glutamate | cytosol | 2.6.1.13 | WP_228941099.1 | -
Sulfinoalanine decarboxylase | L-Cysteate + H+ → CO2 + Taurine | cytosol | 4.1.1.15, 4.1.1.29 | - | -

Genes: WP_228941149.1, WP_228942751.1, WP_228942810.1, WP_228941588.1, WP_228941099.1

Subsystem: Amino acids and related molecules